Glutamate metabolism in an organism or community that the file does not name
Subsystem of Aliivibrio_sp_A13_bc59_testmultiplegenomes (TheMEMOLab/SalmonMicrobialGenomeAtlas_SMGA), a genome-scale metabolic model of an organism or community that the file does not name. It holds 10 reactions and 14 genes.

1. glutamate racemase (GLUR), EC 5.1.1.3
   D-Glutamate <-> L-glutamate  (cytosol)
   Genes: Aliivibrio_sp._A13_bc59__testmultiplegenomes.RAST.CDS.2181

2. L-Alanine Transaminase (ALATA_L), EC 2.6.1.2
   2-Oxoglutarate + L-alanine <-> L-glutamate + Pyruvate  (cytosol)
   Genes: Aliivibrio_sp._A13_bc59__testmultiplegenomes.RAST.CDS.1411

3. Glutamine Synthetase (GLNS), EC 6.3.1.2
   ATP + L-glutamate + Ammonium -> ADP + L-glutamine + H+ + phosphate  (cytosol)
   Genes: Aliivibrio_sp._A13_bc59__testmultiplegenomes.RAST.CDS.2412

4. glutaminase (GLUN), EC 1.4.1.13, 1.4.7.1, 3.5.1.2
   L-glutamine + H2O -> L-glutamate + Ammonium  (cytosol)
   Genes: Aliivibrio_sp._A13_bc59__testmultiplegenomes.RAST.CDS.1882 or Aliivibrio_sp._A13_bc59__testmultiplegenomes.RAST.CDS.32 or Aliivibrio_sp._A13_bc59__testmultiplegenomes.RAST.CDS.31

5. Glutamate Decarboxylase (GLUDC), EC 4.1.1.15
   L-glutamate + H+ -> 4-Aminobutanoate + CO2  (cytosol)
   Genes: Aliivibrio_sp._A13_bc59__testmultiplegenomes.RAST.CDS.652 or Aliivibrio_sp._A13_bc59__testmultiplegenomes.RAST.CDS.472

6. glutamate dehydrogenase (NAD) (GLUDxi), EC 1.4.1.2, 1.4.1.3, 1.4.1.4
   L-glutamate + H2O + NAD+ -> 2-Oxoglutarate + H+ + NADH + Ammonium  (cytosol)
   Genes: Aliivibrio_sp._A13_bc59__testmultiplegenomes.RAST.CDS.915

7. glutamate dehydrogenase (NADP) (GLUDy), EC 1.4.1.13, 1.4.1.3, 1.4.1.4
   L-glutamate + H2O + NADP+ <-> 2-Oxoglutarate + H+ + NADPH + Ammonium  (cytosol)
   Genes: (Aliivibrio_sp._A13_bc59__testmultiplegenomes.RAST.CDS.1843 or Aliivibrio_sp._A13_bc59__testmultiplegenomes.RAST.CDS.1220 or Aliivibrio_sp._A13_bc59__testmultiplegenomes.RAST.CDS.744) or Aliivibrio_sp._A13_bc59__testmultiplegenomes.RAST.CDS.1844

8. L-Glutamate:NADP+ oxidoreductase (transaminating) (GLUOX)
   2 L-glutamate + NADP+ <-> 2-Oxoglutarate + L-glutamine + H+ + NADPH  (cytosol)
   Genes: (Aliivibrio_sp._A13_bc59__testmultiplegenomes.RAST.CDS.744 or Aliivibrio_sp._A13_bc59__testmultiplegenomes.RAST.CDS.1843 or Aliivibrio_sp._A13_bc59__testmultiplegenomes.RAST.CDS.1220) and Aliivibrio_sp._A13_bc59__testmultiplegenomes.RAST.CDS.1844

9. (S)-1-pyrroline-5-carboxylate:NADP+ oxidoreductase (P5CDy)
   1-Pyrroline-5-carboxylate + 2 H2O + NADP+ <-> L-glutamate + H+ + NADPH  (cytosol)
   Genes: Aliivibrio_sp._A13_bc59__testmultiplegenomes.RAST.CDS.2905

10. 1-pyrroline-5-carboxylate dehydrogenase (PUTA3), EC 1.2.1.88, 1.5.1.12
   L-Glutamate 5-semialdehyde + H2O + NAD+ -> L-glutamate + 2 H+ + NADH  (cytosol)
   Genes: Aliivibrio_sp._A13_bc59__testmultiplegenomes.RAST.CDS.2905

Genes: Aliivibrio_sp._A13_bc59__testmultiplegenomes.RAST.CDS.1411, Aliivibrio_sp._A13_bc59__testmultiplegenomes.RAST.CDS.2412, Aliivibrio_sp._A13_bc59__testmultiplegenomes.RAST.CDS.652, Aliivibrio_sp._A13_bc59__testmultiplegenomes.RAST.CDS.472, Aliivibrio_sp._A13_bc59__testmultiplegenomes.RAST.CDS.915, Aliivibrio_sp._A13_bc59__testmultiplegenomes.RAST.CDS.1843, Aliivibrio_sp._A13_bc59__testmultiplegenomes.RAST.CDS.1220, Aliivibrio_sp._A13_bc59__testmultiplegenomes.RAST.CDS.744, Aliivibrio_sp._A13_bc59__testmultiplegenomes.RAST.CDS.1844, Aliivibrio_sp._A13_bc59__testmultiplegenomes.RAST.CDS.1882, Aliivibrio_sp._A13_bc59__testmultiplegenomes.RAST.CDS.32, Aliivibrio_sp._A13_bc59__testmultiplegenomes.RAST.CDS.31, Aliivibrio_sp._A13_bc59__testmultiplegenomes.RAST.CDS.2181, Aliivibrio_sp._A13_bc59__testmultiplegenomes.RAST.CDS.2905